A KEGG organism pathway
Organism: Phyllopteryx taeniolatus (common seadragon) (Eukaryotes > Animals > Fishes > other Teleostei) (part 1 of 3)
The steps and any description are KEGG's general ones. This genome's genes are matched to them by orthology.

Reaction sequence 1
(1) Acetyl-CoA <=> Acetoacetyl-CoA. 2 Acetyl-CoA <=> CoA + Acetoacetyl-CoA (R00238, EC 2.3.1.16, 2.3.1.9). Catalysed by acetyl-CoA C-acetyltransferase: acat1 (133467024), acat2 (133468449); acetyl-CoA acyltransferase 2: acaa2 (133475144); acetyl-CoA acyltransferase: hadhb (133468526); acetyl-CoA acyltransferase 1: acaa1 (133476573).
(2) Acetoacetyl-CoA + Acetyl-CoA <=> (S)-3-Hydroxy-3-methylglutaryl-CoA. (S)-3-Hydroxy-3-methylglutaryl-CoA + CoA <=> Acetyl-CoA + H2O + Acetoacetyl-CoA (R01978, EC 2.3.3.10). Catalysed by hydroxymethylglutaryl-CoA synthase: hmgcs1 (133465091).
(3) (S)-3-Hydroxy-3-methylglutaryl-CoA <=> (R)-Mevalonate. (R)-Mevalonate + CoA + 2 NADP+ <=> (S)-3-Hydroxy-3-methylglutaryl-CoA + 2 NADPH + 2 H+ (R02082, EC 1.1.1.34). Catalysed by hydroxymethylglutaryl-CoA reductase (NADPH): 133475443, 133490102.
(4) (R)-Mevalonate <=> (R)-5-Phosphomevalonate. ATP + (R)-Mevalonate <=> ADP + (R)-5-Phosphomevalonate (R02245, EC 2.7.1.36). Catalysed by mevalonate kinase: mvk (133475414).
(5) (R)-5-Phosphomevalonate <=> (R)-5-Diphosphomevalonate. ATP + (R)-5-Phosphomevalonate <=> ADP + (R)-5-Diphosphomevalonate (R03245, EC 2.7.4.2). Catalysed by phosphomevalonate kinase: pmvk (133487424).
(6) (R)-5-Diphosphomevalonate <=> Isopentenyl diphosphate. ATP + (R)-5-Diphosphomevalonate <=> ADP + Orthophosphate + Isopentenyl diphosphate + CO2 (R01121, EC 4.1.1.33). Catalysed by diphosphomevalonate decarboxylase: mvda (133474406).
(7) Isopentenyl diphosphate <=> Dimethylallyl diphosphate (R01123, EC 5.3.3.2). Catalysed by isopentenyl-diphosphate Delta-isomerase: idi1 (133469888).

Reaction sequence 2
(1) Dimethylallyl diphosphate + Isopentenyl diphosphate <=> Geranyl diphosphate. Dimethylallyl diphosphate + Isopentenyl diphosphate <=> Diphosphate + Geranyl diphosphate (R01658, EC 2.5.1.1). Catalysed by farnesyl diphosphate synthase: fdps (133479863); geranylgeranyl diphosphate synthase, type III: ggps1 (133485830).
(2) Geranyl diphosphate + Isopentenyl diphosphate <=> trans,trans-Farnesyl diphosphate. Geranyl diphosphate + Isopentenyl diphosphate <=> Diphosphate + trans,trans-Farnesyl diphosphate (R02003, EC 2.5.1.10). Catalysed by farnesyl diphosphate synthase: fdps; geranylgeranyl diphosphate synthase, type III: ggps1.
(3) trans,trans-Farnesyl diphosphate + Isopentenyl diphosphate <=> Geranylgeranyl diphosphate. trans,trans-Farnesyl diphosphate + Isopentenyl diphosphate <=> Diphosphate + Geranylgeranyl diphosphate (R02061, EC 2.5.1.29). Catalysed by geranylgeranyl diphosphate synthase, type III: ggps1.

Reaction sequence 3 (genes listed for only part of it)
(1) trans,trans-Farnesyl diphosphate <=> Presqualene diphosphate. 2 trans,trans-Farnesyl diphosphate <=> Diphosphate + Presqualene diphosphate (R00702, EC 2.5.1.21). Catalysed by farnesyl-diphosphate farnesyltransferase: fdft1 (133468515).
(2) Presqualene diphosphate <=> Squalene. Presqualene diphosphate + NADPH + H+ <=> Diphosphate + Squalene + NADP+ (R02872, EC 2.5.1.21). Catalysed by farnesyl-diphosphate farnesyltransferase: fdft1.
(3) Squalene <=> (S)-2,3-Epoxysqualene. Squalene + Oxygen + [Reduced NADPH---hemoprotein reductase] <=> (S)-2,3-Epoxysqualene + [Oxidized NADPH---hemoprotein reductase] + H2O (R02874, EC 1.14.14.17). Catalysed by squalene monooxygenase: sqlea (133479732).
(4) (S)-2,3-Epoxysqualene <=> Lanosterol (R03199, EC 5.4.99.7). Catalysed by lanosterol synthase: lss (133486710).
(5) Lanosterol <=> 4,4-Dimethyl-5alpha-cholesta-8,14,24-trien-3beta-ol. Lanosterol + 3 [Reduced NADPH---hemoprotein reductase] + 3 Oxygen <=> 4,4-Dimethyl-5alpha-cholesta-8,14,24-trien-3beta-ol + Formate + 3 [Oxidized NADPH---hemoprotein reductase] + 4 H2O (R05640, EC 1.14.14.154). Catalysed by sterol 14alpha-demethylase: cyp51a1 (133471444).
(6) 4,4-Dimethyl-5alpha-cholesta-8,14,24-trien-3beta-ol <=> 14-Demethyllanosterol. 14-Demethyllanosterol + NADP+ <=> 4,4-Dimethyl-5alpha-cholesta-8,14,24-trien-3beta-ol + NADPH + H+ (R05639, EC 1.3.1.70). Catalysed by Delta14-sterol reductase: tm7sf2 (133467644); Delta14-sterol reductase (lamin-B receptor): lbr (133468418).
(7) 14-Demethyllanosterol <=> 4alpha-Methylzymosterol-4-carboxylate. 14-Demethyllanosterol + 6 Ferrocytochrome b5 + 3 Oxygen + 6 H+ <=> 4alpha-Methylzymosterol-4-carboxylate + 6 Ferricytochrome b5 + 4 H2O (R07509, EC 1.14.18.9). Catalysed by methylsterol monooxygenase: msmo1 (133476720).
(8) 4alpha-Methylzymosterol-4-carboxylate <=> 3-Keto-4-methylzymosterol. 4alpha-Methylzymosterol-4-carboxylate + NADP+ <=> 3-Keto-4-methylzymosterol + NADPH + H+ + CO2 (R07494, EC 1.1.1.170). Catalysed by sterol-4alpha-carboxylate 3-dehydrogenase (decarboxylating): nsdhl (133484562).
(9) 3-Keto-4-methylzymosterol <=> 4alpha-Methylzymosterol. 3-Keto-4-methylzymosterol + NADPH + H+ <=> 4alpha-Methylzymosterol + NADP+ (R07495, EC 1.1.1.270). Catalysed by 17beta-estradiol 17-dehydrogenase / 3beta-hydroxysteroid 3-dehydrogenase: 133481333, 133489461.
(10) 4alpha-Methylzymosterol <=> 4alpha-Carboxy-5alpha-cholesta-8,24-dien-3beta-ol. 4alpha-Methylzymosterol + 6 Ferrocytochrome b5 + 3 Oxygen + 6 H+ <=> 4alpha-Carboxy-5alpha-cholesta-8,24-dien-3beta-ol + 6 Ferricytochrome b5 + 4 H2O (R12403, EC 1.14.18.9). Catalysed by methylsterol monooxygenase: msmo1.
(11) 4alpha-Carboxy-5alpha-cholesta-8,24-dien-3beta-ol <=> Zymosterone. 4alpha-Carboxy-5alpha-cholesta-8,24-dien-3beta-ol + NADP+ <=> Zymosterone + NADPH + H+ + CO2 (R12404, EC 1.1.1.170). Catalysed by sterol-4alpha-carboxylate 3-dehydrogenase (decarboxylating): nsdhl.
(12) Zymosterone <=> Zymosterol. Zymosterone + NADPH + H+ <=> Zymosterol + NADP+ (R12405, EC 1.1.1.270). Catalysed by 17beta-estradiol 17-dehydrogenase / 3beta-hydroxysteroid 3-dehydrogenase: 133481333, 133489461.
(13) Zymosterol <=> Fecosterol. Reaction R04427. No gene is listed for this step.
(14) Fecosterol => Episterol. Reaction R07497. No gene is listed for this step.
(15) Episterol <=> 5-Dehydroepisterol. Episterol + 2 Ferrocytochrome b5 + Oxygen + 2 H+ <=> 5-Dehydroepisterol + 2 Ferricytochrome b5 + 2 H2O (R07491, EC 1.14.19.20). Catalysed by Delta7-sterol 5-desaturase: 133466928, 133478651.
(16) 5-Dehydroepisterol <=> Ergosta-5,7,22,24(28)-tetraen-3beta-ol. Reaction R07506. No gene is listed for this step.
(17) Ergosta-5,7,22,24(28)-tetraen-3beta-ol <=> Ergosterol. Reaction R05641. No gene is listed for this step.
(18) Ergosterol => Vitamin D2. Ergosterol + hn <=> Vitamin D2 (R03677). Non-enzymatic.

Reaction sequence 4 (genes listed for only part of it)
(1) D-Ribulose 1,5-bisphosphate <=> 2-Phosphoglycolate + 3-Phospho-D-glycerate. Reaction R03140. No gene is listed for this step.
(2) 2-Phosphoglycolate <=> Glycolate. 2-Phosphoglycolate + H2O <=> Glycolate + Orthophosphate (R01334, EC 3.1.3.18). Catalysed by phosphoglycolate phosphatase: pgp (133469600).
(3) Glycolate + Oxygen <=> Glyoxylate + Hydrogen peroxide (R00475, EC 1.1.3.15). Catalysed by (S)-2-hydroxy-acid oxidase: hao1 (133465458), hao2 (133486410).
(4) Hydrogen peroxide <=> Oxygen. 2 Hydrogen peroxide <=> Oxygen + 2 H2O (R00009, EC 1.11.1.6). Catalysed by catalase: cat (133478004).
(5) From the product of step 3: Glyoxylate + L-Glutamate <=> 2-Oxoglutarate + Glycine. Glycine + 2-Oxoglutarate <=> Glyoxylate + L-Glutamate (R00372, EC 2.6.1.44). Catalysed by alanine-glyoxylate transaminase / (R)-3-amino-2-methylpropionate-pyruvate transaminase: agxt2 (133489802); alanine-glyoxylate transaminase / serine-glyoxylate transaminase / serine-pyruvate transaminase: agxta (133481153), agxtb (133489290).
Alternative to step 5: Glyoxylate => Glycine. L-Alanine + Glyoxylate <=> Pyruvate + Glycine (R00369, EC 2.6.1.44). Catalysed by alanine-glyoxylate transaminase / (R)-3-amino-2-methylpropionate-pyruvate transaminase: agxt2; alanine-glyoxylate transaminase / serine-glyoxylate transaminase / serine-pyruvate transaminase: agxta, agxtb.
(6) Glycine <=> L-Serine. 5,10-Methylenetetrahydrofolate + Glycine + H2O <=> Tetrahydrofolate + L-Serine (R00945, EC 2.1.2.1). Catalysed by glycine hydroxymethyltransferase: 133465721, cpsf4 (133465859), shmt2 (133483636).
(7) L-Serine + Glyoxylate <=> Hydroxypyruvate + Glycine (R00588, EC 2.6.1.45). Catalysed by alanine-glyoxylate transaminase / serine-glyoxylate transaminase / serine-pyruvate transaminase: agxta, agxtb.
(8) Hydroxypyruvate <=> D-Glycerate. D-Glycerate + NAD+ <=> Hydroxypyruvate + NADH + H+ (R01388, EC 1.1.1.81). Catalysed by glyoxylate/hydroxypyruvate reductase: grhprb (133477041), grhpra (133484414). Alternatively: D-Glycerate + NADP+ <=> Hydroxypyruvate + NADPH + H+ (R01392, EC 1.1.1.79, 1.1.1.81). Catalysed by glyoxylate/hydroxypyruvate reductase: grhprb, grhpra.
(9) D-Glycerate <=> 3-Phospho-D-glycerate. Reaction R01514. No gene is listed for this step.
(10) From the product of step 7: Glycine <=> Ammonia. Glycine + Tetrahydrofolate + NAD+ <=> 5,10-Methylenetetrahydrofolate + Ammonia + CO2 + NADH + H+ (R01221, EC 1.4.1.27). Catalysed by glycine cleavage system P protein (glycine dehydrogenase): gldc (133474911); dihydrolipoyl dehydrogenase: dldh (133477931); glycine cleavage system T protein (aminomethyltransferase): amt (133474327); glycine cleavage system H protein: gcshb (133468439), 133477908.

Reaction sequence 5 (genes listed for only part of it)
(1) L-Glutamate <=> L-Glutamyl-tRNA(Glu). tRNA(Glu) + L-Glutamate + ATP <=> L-Glutamyl-tRNA(Glu) + Diphosphate + AMP (R05578, EC 6.1.1.17). Catalysed by glutamyl-tRNA synthetase: ears2 (133477260); bifunctional glutamyl/prolyl-tRNA synthetase: eprs1 (133473851).
(2) L-Glutamyl-tRNA(Glu) <=> (S)-4-Amino-5-oxopentanoate. Reaction R04109. No gene is listed for this step.
(3) (S)-4-Amino-5-oxopentanoate <=> 5-Aminolevulinate. Reaction R02272. No gene is listed for this step.
(4) 5-Aminolevulinate <=> Porphobilinogen. 2 5-Aminolevulinate <=> Porphobilinogen + 2 H2O (R00036, EC 4.2.1.24). Catalysed by porphobilinogen synthase: alad (133489955).
(5) Porphobilinogen <=> Hydroxymethylbilane. 4 Porphobilinogen + H2O <=> Hydroxymethylbilane + 4 Ammonia (R00084, EC 2.5.1.61). Catalysed by hydroxymethylbilane synthase: 133482427.
(6) Hydroxymethylbilane <=> Uroporphyrinogen III. Reaction R03165. No gene is listed for this step.
(7) Uroporphyrinogen III <=> Coproporphyrinogen III. Uroporphyrinogen III <=> Coproporphyrinogen III + 4 CO2 (R03197, EC 4.1.1.37). Catalysed by uroporphyrinogen decarboxylase: urod (133488589).
(8) Coproporphyrinogen III <=> Protoporphyrinogen IX. Coproporphyrinogen III + Oxygen <=> Protoporphyrinogen IX + 2 CO2 + 2 H2O (R03220, EC 1.3.3.3). Catalysed by coproporphyrinogen III oxidase: cpox (133480822).
(9) Protoporphyrinogen IX <=> Protoporphyrin. Protoporphyrinogen IX + 3 Oxygen <=> Protoporphyrin + 3 Hydrogen peroxide (R03222, EC 1.3.3.4). Catalysed by protoporphyrinogen/coproporphyrinogen III oxidase: ppox (133479974).
(10) Protoporphyrin <=> Heme. Protoporphyrin + Fe2+ <=> Heme + 2 H+ (R00310, EC 4.98.1.1). Catalysed by protoporphyrin/coproporphyrin ferrochelatase: fech (133490352).

Reaction sequence 6 (genes listed for only part of it)
(1) Ammonia <=> L-Glutamine. ATP + L-Glutamate + Ammonia <=> ADP + Orthophosphate + L-Glutamine (R00253, EC 6.3.1.2). Catalysed by glutamine synthetase: 133480296, 133488786, 133490194.
(2) L-Glutamine <=> Carbamoyl phosphate. 2 ATP + L-Glutamine + HCO3- + H2O <=> 2 ADP + Orthophosphate + L-Glutamate + Carbamoyl phosphate (R00575, EC 6.3.5.5). Catalysed by carbamoyl-phosphate synthase / aspartate carbamoyltransferase / dihydroorotase: cad (133468452).
(3) Carbamoyl phosphate <=> L-Citrulline. Carbamoyl phosphate + L-Ornithine <=> Orthophosphate + L-Citrulline (R01398, EC 2.1.3.3). Catalysed by ornithine carbamoyltransferase: otc (133486433).
(4) L-Citrulline <=> N-(L-Arginino)succinate. ATP + L-Citrulline + L-Aspartate <=> AMP + Diphosphate + N-(L-Arginino)succinate (R01954, EC 6.3.4.5). Catalysed by argininosuccinate synthase: ass1 (133490318).
(5) N-(L-Arginino)succinate <=> L-Arginine. N-(L-Arginino)succinate <=> Fumarate + L-Arginine (R01086, EC 4.3.2.1). Catalysed by argininosuccinate lyase: asl (133466833).
(6) L-Arginine <=> CO2 + Ammonia. Reaction R13308. No gene is listed for this step.

Reaction sequence 7 (genes listed for only part of it)
(1) Acetyl-CoA + Oxaloacetate <=> Citrate. Citrate + CoA <=> Acetyl-CoA + H2O + Oxaloacetate (R00351, EC 2.3.3.1). Catalysed by citrate synthase: cs (133485768).
(2) Citrate <=> cis-Aconitate. Citrate <=> cis-Aconitate + H2O (R01325, EC 4.2.1.3). Catalysed by aconitate hydratase: 133466185, aco2 (133469350), aco1 (133472471).
(3) cis-Aconitate <=> Isocitrate. Isocitrate <=> cis-Aconitate + H2O (R01900, EC 4.2.1.3). Catalysed by aconitate hydratase: 133466185, aco2, aco1.
(4) Isocitrate <=> Glyoxylate. Reaction R00479. No gene is listed for this step.
(5) Acetyl-CoA + Glyoxylate => (S)-Malate. Reaction R00472 or R00473 then R10612. No gene is listed for this step.
(6) (S)-Malate <=> Oxaloacetate. (S)-Malate + NAD+ <=> Oxaloacetate + NADH + H+ (R00342, EC 1.1.1.37). Catalysed by malate dehydrogenase: 133476595, 133486234; malate dehydrogenase: mdh2 (133479149).

Further reactions
Obtusifoliol <=> 4alpha-Methyl-5alpha-ergosta-8,14,24(28)-trien-3beta-ol. Obtusifoliol + 3 [Reduced NADPH---hemoprotein reductase] + 3 Oxygen <=> 4alpha-Methyl-5alpha-ergosta-8,14,24(28)-trien-3beta-ol + Formate + 3 [Oxidized NADPH---hemoprotein reductase] + 4 H2O (R05731, EC 1.14.14.154). Catalysed by sterol 14alpha-demethylase: cyp51a1.
4alpha-Methyl-5alpha-ergosta-8,14,24(28)-trien-3beta-ol <=> 4alpha-Methylfecosterol. 4alpha-Methyl-5alpha-ergosta-8,14,24(28)-trien-3beta-ol + NADPH + H+ <=> 4alpha-Methylfecosterol + NADP+ (R07483, EC 1.3.1.70). Catalysed by Delta14-sterol reductase: tm7sf2.
4alpha-Methylfecosterol <=> 24-Methylenelophenol (R07484, EC 5.3.3.5). Catalysed by cholestenol Delta-isomerase: ebp (133484541).
Delta7-Avenasterol <=> 5-Dehydroavenasterol. Delta7-Avenasterol + 2 Ferrocytochrome b5 + Oxygen + 2 H+ <=> 5-Dehydroavenasterol + 2 Ferricytochrome b5 + 2 H2O (R07486, EC 1.14.19.20). Catalysed by Delta7-sterol 5-desaturase: 133466928, 133478651.
5-Dehydroavenasterol <=> Isofucosterol (R07487, EC 1.3.1.21). Catalysed by 7-dehydrocholesterol reductase: dhcr7 (133473317).
Isofucosterol <=> beta-Sitosterol. Isofucosterol + NADPH + H+ <=> beta-Sitosterol + NADP+ (R07488, EC 1.3.1.-). Catalysed by Delta24-sterol reductase: dhcr24 (133480565).
5-Dehydroepisterol <=> 24-Methylenecholesterol (R07492, EC 1.3.1.21). Catalysed by 7-dehydrocholesterol reductase: dhcr7.
24-Methylenecholesterol <=> Campesterol. 24-Methylenecholesterol + NADPH + H+ <=> Campesterol + NADP+ (R07493, EC 1.3.1.-). Catalysed by Delta24-sterol reductase: dhcr24.
OPC8-CoA <=> trans-2-Enoyl-OPC8-CoA. OPC8-CoA + FAD <=> trans-2-Enoyl-OPC8-CoA + FADH2 (R07888, EC 1.3.3.6). Catalysed by acyl-CoA oxidase: acox3 (133472993), acox1 (133477516).
3-Oxo-OPC8-CoA <=> OPC6-CoA. OPC6-CoA + Acetyl-CoA <=> CoA + 3-Oxo-OPC8-CoA (R07891, EC 2.3.1.16). Catalysed by acetyl-CoA acyltransferase 1: acaa1.
OPC6-CoA <=> trans-2-Enoyl-OPC6-CoA. OPC6-CoA + FAD <=> trans-2-Enoyl-OPC6-CoA + FADH2 (R07892, EC 1.3.3.6). Catalysed by acyl-CoA oxidase: acox3, acox1.
3-Oxo-OPC6-CoA <=> OPC4-CoA. OPC4-CoA + Acetyl-CoA <=> CoA + 3-Oxo-OPC6-CoA (R07895, EC 2.3.1.16). Catalysed by acetyl-CoA acyltransferase 1: acaa1.
OPC4-CoA <=> trans-2-Enoyl-OPC4-CoA. OPC4-CoA + FAD <=> trans-2-Enoyl-OPC4-CoA + FADH2 (R07896, EC 1.3.3.6). Catalysed by acyl-CoA oxidase: acox3, acox1.
3-Oxo-OPC4-CoA <=> (+)-7-Isojasmonic acid CoA. (+)-7-Isojasmonic acid CoA + Acetyl-CoA <=> CoA + 3-Oxo-OPC4-CoA (R07899, EC 2.3.1.16). Catalysed by acetyl-CoA acyltransferase 1: acaa1.
3-Methyl-2-oxobutanoic acid <=> L-Valine. L-Valine + 2-Oxoglutarate <=> 3-Methyl-2-oxobutanoic acid + L-Glutamate (R01214, EC 2.6.1.42). Catalysed by branched-chain amino acid aminotransferase: bcat2 (133465558).
(S)-3-Methyl-2-oxopentanoic acid <=> L-Isoleucine. L-Isoleucine + 2-Oxoglutarate <=> (S)-3-Methyl-2-oxopentanoic acid + L-Glutamate (R02199, EC 2.6.1.42). Catalysed by branched-chain amino acid aminotransferase: bcat2.
L-Histidinol phosphate <=> L-Histidinol. L-Histidinol phosphate + H2O <=> L-Histidinol + Orthophosphate (R03013, EC 3.1.3.15). Catalysed by histidinol-phosphatase: 133488052.
Riboflavin <=> FMN. ATP + Riboflavin <=> ADP + FMN (R00549, EC 2.7.1.26). Catalysed by riboflavin kinase: rfk (133475324).
FMN <=> FAD. ATP + FMN <=> Diphosphate + FAD (R00161, EC 2.7.7.2). Catalysed by FAD synthetase: flad1 (133479704).
4-Hydroxybenzoate + all-trans-Polyprenyl diphosphate <=> 4-Hydroxy-3-polyprenylbenzoate. all-trans-Polyprenyl diphosphate + 4-Hydroxybenzoate <=> 4-Hydroxy-3-polyprenylbenzoate + Diphosphate (R05000, EC 2.5.1.39). Catalysed by 4-hydroxybenzoate polyprenyltransferase: coq2 (133474914).
2-Methoxy-6-all-trans-polyprenyl-1,4-benzoquinol <=> 5-Methoxy-2-methyl-3-(all-trans-polyprenyl)benzene-1,4-diol. S-Adenosyl-L-methionine + 2-Methoxy-6-all-trans-polyprenyl-1,4-benzoquinol <=> S-Adenosyl-L-homocysteine + 5-Methoxy-2-methyl-3-(all-trans-polyprenyl)benzene-1,4-diol (R09737, EC 2.1.1.201). Catalysed by 2-methoxy-6-polyprenyl-1,4-benzoquinol methylase: coq5 (133475810).
5-Methoxy-2-methyl-3-(all-trans-polyprenyl)benzene-1,4-diol <=> 3-Demethylubiquinol. 5-Methoxy-2-methyl-3-(all-trans-polyprenyl)benzene-1,4-diol + Reduced acceptor + Oxygen <=> 3-Demethylubiquinol + Acceptor + H2O (R12067, EC 1.14.99.60). Catalysed by 3-demethoxyubiquinol 3-hydroxylase: coq7 (133476400).
D-Fructose 6-phosphate <=> D-Mannose 6-phosphate. D-Mannose 6-phosphate <=> D-Fructose 6-phosphate (R00772, EC 5.3.1.8). Catalysed by mannose-6-phosphate isomerase: mpi (133477942).
D-Mannose 6-phosphate <=> D-Mannose 1-phosphate (R01818, EC 5.4.2.8). Catalysed by phosphomannomutase: pmm1 (133466084), pmm2 (133477403).
D-Mannose 1-phosphate <=> GDP-mannose. GTP + D-Mannose 1-phosphate <=> Diphosphate + GDP-mannose (R00885, EC 2.7.7.13). Catalysed by mannose-1-phosphate guanylyltransferase: gmppb (133484141), gmppaa (133486904).
Glycine <=> 5-Aminolevulinate. Succinyl-CoA + Glycine <=> 5-Aminolevulinate + CoA + CO2 (R00830, EC 2.3.1.37). Catalysed by 5-aminolevulinate synthase: alas2 (133482618), alas1 (133483892).
L-Methionine <=> S-Adenosyl-L-methionine. Orthophosphate + Diphosphate + S-Adenosyl-L-methionine <=> ATP + L-Methionine + H2O (R00177, EC 2.5.1.6). Catalysed by S-adenosylmethionine synthetase: mat2b (133467047), mat2ab (133475513), mat1a (133485670), mat2aa (133490039).
L-Tryptophan <=> Tryptamine. L-Tryptophan <=> Tryptamine + CO2 (R00685, EC 4.1.1.105, 4.1.1.28). Catalysed by aromatic-L-amino-acid/L-tryptophan decarboxylase: ddc (133479779).
Amylose <=> Starch (R02110, EC 2.4.1.18). Catalysed by 1,4-alpha-glucan branching enzyme: gbe1b (133481830).
L-Aspartate <=> beta-Alanine. L-Aspartate <=> beta-Alanine + CO2 (R00489, EC 4.1.1.15). Catalysed by glutamate decarboxylase: gad2 (133470391), 133487188, gad3 (133488579), 133489057.
dTDP-glucose <=> dTDP-4-oxo-6-deoxy-D-glucose. dTDP-glucose <=> dTDP-4-oxo-6-deoxy-D-glucose + H2O (R06513, EC 4.2.1.46). Catalysed by dTDP-glucose 4,6-dehydratase: 133477534.
Phenylpyruvate <=> L-Phenylalanine. L-Phenylalanine + 2-Oxoglutarate <=> Phenylpyruvate + L-Glutamate (R00694, EC 2.6.1.1, 2.6.1.5). Catalysed by tyrosine aminotransferase: tat (133477630); aspartate aminotransferase, cytoplasmic: 133476780, got1 (133485838); aspartate aminotransferase, mitochondrial: 133474421.
24-Methylenecholesterol <=> 24-epi-Campesterol. 24-Methylenecholesterol + NADPH + H+ <=> 24-epi-Campesterol + NADP+ (R11096, EC 1.3.1.-). Catalysed by Delta24-sterol reductase: dhcr24.
trans,trans-Farnesyl diphosphate <=> ditrans,polycis-Polyprenyl diphosphate. trans,trans-Farnesyl diphosphate + n Isopentenyl diphosphate <=> ditrans,polycis-Polyprenyl diphosphate + n Diphosphate (R05556, EC 2.5.1.87). Catalysed by ditrans,polycis-polyprenyl diphosphate synthase: dhdds (133479988).
trans,trans-Farnesyl diphosphate <=> all-trans-Decaprenyl diphosphate. trans,trans-Farnesyl diphosphate + 7 Isopentenyl diphosphate <=> all-trans-Decaprenyl diphosphate + 7 Diphosphate (R09249, EC 2.5.1.91). Catalysed by decaprenyl-diphosphate synthase subunit 1: pdss1 (133470038); decaprenyl-diphosphate synthase subunit 2: pdss2 (133487676).
trans,trans-Farnesyl diphosphate <=> S-Farnesyl protein. trans,trans-Farnesyl diphosphate + Protein-cysteine <=> S-Farnesyl protein + Diphosphate (R09844, EC 2.5.1.58). Catalysed by protein farnesyltransferase subunit beta: fntb (133468134); protein farnesyltransferase/geranylgeranyltransferase type-1 subunit alpha: fnta (133484396).
S-Farnesyl protein <=> Protein C-terminal S-farnesyl-L-cysteine. S-Farnesyl protein + H2O <=> Protein C-terminal S-farnesyl-L-cysteine + Peptide (R09845, EC 3.4.24.84). Catalysed by STE24 endopeptidase: zmpste24 (133488206); intramembrane prenyl-peptidase: rce1a (133472972).
Protein C-terminal S-farnesyl-L-cysteine <=> Protein C-terminal S-farnesyl-L-cysteine methyl ester. S-Adenosyl-L-methionine + Protein C-terminal S-farnesyl-L-cysteine <=> S-Adenosyl-L-homocysteine + Protein C-terminal S-farnesyl-L-cysteine methyl ester (R04496, EC 2.1.1.100). Catalysed by protein-S-isoprenylcysteine O-methyltransferase: icmt (133486562).
Farnesylcysteine <=> 2-trans,6-trans-Farnesal. Farnesylcysteine + Oxygen + H2O <=> 2-trans,6-trans-Farnesal + L-Cysteine + Hydrogen peroxide (R09562, EC 1.8.3.5, 1.8.3.6). Catalysed by prenylcysteine oxidase / farnesylcysteine lyase: 133466830, pcyox1 (133490266).
Lanosterol <=> 4,4-Dimethyl-5alpha-cholesta-8,14,24-trien-3beta-ol. Lanosterol + 6 Reduced ferredoxin + 6 H+ + 3 Oxygen <=> 4,4-Dimethyl-5alpha-cholesta-8,14,24-trien-3beta-ol + Formate + 6 Oxidized ferredoxin + 4 H2O (R12323, EC 1.14.15.36). Catalysed by sterol 14alpha-demethylase: cyp51a1.
Zymosterol <=> 5alpha-Cholest-8-en-3beta-ol. Zymosterol + NADPH + H+ <=> 5alpha-Cholest-8-en-3beta-ol + NADP+ (R07498, EC 1.3.1.72). Catalysed by Delta24-sterol reductase: dhcr24.
Acyl-carrier protein + Malonyl-CoA <=> Malonyl-[acyl-carrier protein]. Malonyl-CoA + Acyl-carrier protein <=> CoA + Malonyl-[acyl-carrier protein] (R01626, EC 2.3.1.39). Catalysed by [acyl-carrier-protein] S-malonyltransferase: mcat (133471762).
Acetyl-CoA + Oxaloacetate <=> Citrate. ATP + Citrate + CoA <=> ADP + Orthophosphate + Acetyl-CoA + Oxaloacetate (R00352, EC 2.3.3.8). Catalysed by ATP citrate (pro-S)-lyase: aclya (133466357), aclyb (133469046).
Acetyl-CoA <=> Malonyl-CoA. ATP + Acetyl-CoA + HCO3- <=> ADP + Orthophosphate + Malonyl-CoA (R00742, EC 6.4.1.2). Catalysed by acetyl-CoA carboxylase / biotin carboxylase 2: acacb (133475403); acetyl-CoA carboxylase / biotin carboxylase 1: acaca (133466976).
Acetaldehyde <=> Acetate. Acetaldehyde + NAD+ + H2O <=> Acetate + NADH + H+ (R00710, EC 1.2.1.3). Catalysed by aldehyde dehydrogenase (NAD+): aldh16a1 (133465580), aldh3a2b (133466832), 133479626, 133482201; aldehyde dehydrogenase family 9 member A1: aldh9a1a.1 (133480294), aldh9a1b (133488619); aldehyde dehydrogenase family 7 member A1: aldh7a1 (133480652).
Acetate <=> Acetyl-CoA. ATP + Acetate + CoA <=> AMP + Diphosphate + Acetyl-CoA (R00235, EC 6.2.1.1). Catalysed by acetyl-CoA synthetase: acss1 (133467947), acss2 (133481949).
Propanoyl-CoA + Acetyl-CoA <=> 2-Methylacetoacetyl-CoA. Propanoyl-CoA + Acetyl-CoA <=> CoA + 2-Methylacetoacetyl-CoA (R00927, EC 2.3.1.16). Catalysed by acetyl-CoA acyltransferase 2: acaa2; acetyl-CoA acyltransferase: hadhb; acetyl-CoA acyltransferase 1: acaa1.
cis-beta-D-Glucosyl-2-hydroxycinnamate <=> cis-2-Hydroxycinnamate. cis-beta-D-Glucosyl-2-hydroxycinnamate + H2O <=> cis-2-Hydroxycinnamate + D-Glucose (R04998, EC 3.2.1.21). Catalysed by beta-glucosidase: gba3 (133472920).
Acetaldehyde <=> Acetate. Acetaldehyde + NADP+ + H2O <=> Acetate + NADPH + H+ (R00711, EC 1.2.1.5). Catalysed by aldehyde dehydrogenase (NAD(P)+): aldh3b4 (133475412).
Very-long-chain acyl-CoA + Malonyl-CoA <=> Very-long-chain 3-oxoacyl-CoA. Very-long-chain acyl-CoA + Malonyl-CoA <=> Very-long-chain 3-oxoacyl-CoA + CO2 + CoA (R10825, EC 2.3.1.199). Catalysed by elongation of very long chain fatty acids protein 6: 133476560, elovl6 (133484901); elongation of very long chain fatty acids protein 5: elovl5 (133485607); elongation of very long chain fatty acids protein 1: elovl1b (133480800), elovl1a (133489130); elongation of very long chain fatty acids protein 4: 133468566, elovl4a (133479155), elovl8b (133481284), 133488792; elongation of very long chain fatty acids protein 7: elovl7a (133475258).
Malonyl-CoA <=> Dodecanoyl-[acyl-carrier protein]. Malonyl-CoA + Acetyl-CoA <=> Dodecanoyl-[acyl-carrier protein] (R11671). Catalysed by [acyl-carrier-protein] S-malonyltransferase: mcat.
4-Hydroxybenzoate + all-trans-Nonaprenyl diphosphate <=> 3-Nonaprenyl-4-hydroxybenzoate. all-trans-Nonaprenyl diphosphate + 4-Hydroxybenzoate <=> Diphosphate + 3-Nonaprenyl-4-hydroxybenzoate (R07273, EC 2.5.1.39). Catalysed by 4-hydroxybenzoate polyprenyltransferase: coq2.
(9Z,12Z,15Z)-Octadecatrienoic acid <=> Stearidonic acid. (9Z,12Z,15Z)-Octadecatrienoic acid + Reduced acceptor + Oxygen <=> Stearidonic acid + Acceptor + 2 H2O (R07861, EC 1.14.19.-). Catalysed by acyl-CoA 6-desaturase (Delta-6 desaturase): fads2 (133478499).
L-Aspartate <=> Oxaloacetate. L-Aspartate + 2-Oxoglutarate <=> Oxaloacetate + L-Glutamate (R00355, EC 2.6.1.1). Catalysed by aspartate aminotransferase, cytoplasmic: 133476780, got1; aspartate aminotransferase, mitochondrial: 133474421.
Pyruvate <=> Phosphoenolpyruvate. ATP + Pyruvate <=> ADP + Phosphoenolpyruvate (R00200, EC 2.7.1.40). Catalysed by pyruvate kinase: pkma (133474187), pkmb (133478582), pklr (133479219).

This pathway is Biosynthesis of secondary metabolites - Phyllopteryx taeniolatus (common seadragon).
KEGG pathway ptao01110
Class: Pathway map
